A KEGG organism pathway
Organism: Streptococcus dysgalactiae subsp. equisimilis AC-2713 (Prokaryotes > Bacteria > Bacilli > Streptococcus)
Projected from a reference pathway through KEGG orthologs, so not all of it need apply to this organism.

Reaction sequence 1
Step 1: Acetyl-CoA <=> Acetoacetyl-CoA. 2 Acetyl-CoA <=> CoA + Acetoacetyl-CoA (R00238, EC 2.3.1.9). Catalysed by acetyl-CoA C-acetyltransferase: fadA (SDSE_0591), atoB (SDSE_1795).
Step 2: Acetoacetyl-CoA + Acetyl-CoA => (S)-3-Hydroxy-3-methylglutaryl-CoA. (S)-3-Hydroxy-3-methylglutaryl-CoA + CoA <=> Acetyl-CoA + H2O + Acetoacetyl-CoA (R01978, EC 2.3.3.10). Catalysed by hydroxymethylglutaryl-CoA synthase: mvaS (SDSE_0880).
Step 3: (S)-3-Hydroxy-3-methylglutaryl-CoA => (R)-Mevalonate. (R)-Mevalonate + CoA + 2 NADP+ <=> (S)-3-Hydroxy-3-methylglutaryl-CoA + 2 NADPH + 2 H+ (R02082, EC 1.1.1.34). Catalysed by hydroxymethylglutaryl-CoA reductase (NADPH): mvaA (SDSE_0879).
Step 4: (R)-Mevalonate => (R)-5-Phosphomevalonate. ATP + (R)-Mevalonate <=> ADP + (R)-5-Phosphomevalonate (R02245, EC 2.7.1.36). Catalysed by mevalonate kinase: SDSE_0870.
Step 5: (R)-5-Phosphomevalonate => (R)-5-Diphosphomevalonate. ATP + (R)-5-Phosphomevalonate <=> ADP + (R)-5-Diphosphomevalonate (R03245, EC 2.7.4.2). Catalysed by phosphomevalonate kinase: SDSE_0872.
Step 6: (R)-5-Diphosphomevalonate => Isopentenyl diphosphate. ATP + (R)-5-Diphosphomevalonate <=> ADP + Orthophosphate + Isopentenyl diphosphate + CO2 (R01121, EC 4.1.1.33). Catalysed by diphosphomevalonate decarboxylase: mvaD (SDSE_0871).
Step 7: Isopentenyl diphosphate <=> Dimethylallyl diphosphate (R01123, EC 5.3.3.2). Catalysed by isopentenyl-diphosphate Delta-isomerase: SDSE_0873.

Reaction sequence 2
Step 1: Dimethylallyl diphosphate + Isopentenyl diphosphate => Geranyl diphosphate. Dimethylallyl diphosphate + Isopentenyl diphosphate <=> Diphosphate + Geranyl diphosphate (R01658, EC 2.5.1.1). Catalysed by geranylgeranyl diphosphate synthase, type II: fps (SDSE_1592).
Step 2: Geranyl diphosphate + Isopentenyl diphosphate => trans,trans-Farnesyl diphosphate. Geranyl diphosphate + Isopentenyl diphosphate <=> Diphosphate + trans,trans-Farnesyl diphosphate (R02003, EC 2.5.1.10). Catalysed by geranylgeranyl diphosphate synthase, type II: fps.
Step 3: trans,trans-Farnesyl diphosphate + Isopentenyl diphosphate => Geranylgeranyl diphosphate. trans,trans-Farnesyl diphosphate + Isopentenyl diphosphate <=> Diphosphate + Geranylgeranyl diphosphate (R02061, EC 2.5.1.29). Catalysed by geranylgeranyl diphosphate synthase, type II: fps.

Further reactions
(S)-3-Hydroxy-3-methylglutaryl-CoA <=> (R)-Mevalonate. (R)-Mevalonate + CoA + 2 NAD+ <=> (S)-3-Hydroxy-3-methylglutaryl-CoA + 2 NADH + 2 H+ (R02081, EC 1.1.1.88). Catalysed by hydroxymethylglutaryl-CoA reductase: mvaA.
4-(Cytidine 5'-diphospho)-2-C-methyl-D-erythritol => 2-Phospho-4-(cytidine 5'-diphospho)-2-C-methyl-D-erythritol. 4-(Cytidine 5'-diphospho)-2-C-methyl-D-erythritol + ATP <=> 2-Phospho-4-(cytidine 5'-diphospho)-2-C-methyl-D-erythritol + ADP (R05634, EC 2.7.1.148). Catalysed by 4-diphosphocytidyl-2-C-methyl-D-erythritol kinase: ipk (SDSE_0126).
trans,trans-Farnesyl diphosphate => di-trans,poly-cis-Undecaprenyl diphosphate. trans,trans-Farnesyl diphosphate + 8 Isopentenyl diphosphate <=> di-trans,poly-cis-Undecaprenyl diphosphate + 8 Diphosphate (R06447, EC 2.5.1.31). Catalysed by undecaprenyl diphosphate synthase: uppS (SDSE_0250).

The pathway described above: Terpenoid backbone biosynthesis - Streptococcus dysgalactiae subsp. equisimilis AC-2713
KEGG pathway sdc00900
Class: Metabolism > Metabolism of terpenoids and polyketides

Terpenoids, also known as isoprenoids, are a large class of natural products consisting of isoprene (C5) units. There are two biosynthetic pathways, the mevalonate pathway and the non-mevalonate pathway or the MEP/DOXP pathway, for the terpenoid building blocks: isopentenyl diphosphate (IPP) and dimethylallyl diphosphate (DMAPP). The action of prenyltransferases then generates higher-order building blocks: geranyl diphosphate (GPP), farsenyl diphosphate (FPP), and geranylgeranyl diphosphate (GGPP), which are the precursors of monoterpenoids (C10), sesquiterpenoids (C15), and diterpenoids (C20), respectively. Condensation of these building blocks gives rise to the precursors of sterols (C30) and carotenoids (C40). The MEP/DOXP pathway is absent in higher animals and fungi, but in green plants the MEP/DOXP and mevalonate pathways co-exist in separate cellular compartments. The MEP/DOXP pathway, operating in the plastids, is responsible for the formation of essential oil monoterpenes and linalyl acetate, some sesquiterpenes, diterpenes, and carotenoids and phytol. The mevalonate pathway, operating in the cytosol, gives rise to triterpenes, sterols, and most sesquiterpenes.

Modules complete in this genome
C10-C20 isoprenoid biosynthesis, bacteria (M00364)
C5 isoprenoid biosynthesis, mevalonate pathway (M00095)
